Automatically generated model for Zebrafish-Brain-wt - Zebrafish-Brain-wt (SimonLammmm/ad-pd-retinoid): Exchange and demand reactions
Organism: an organism or community that the file does not name
17 reactions.

Boundary reactions, extracellular space, both ways: O2; L-Lysine; L-Arginine; L-Ascorbate; L-Methionine; L-Phenylalanine; Sucrose; L-Leucine; L-Histidine; L-Valine; L-Threonine; L-Isoleucine; D-Glucosamine; Phosphate; Chtn c; glycogen, structure 2 (glycogenin-1,6-{7[1,4-Glc], 4[1,4-Glc]}).
Boundary reactions, membrane, both ways: Linoleate.